One subsystem of SRR9274759.asm1 (Gibbons-Lab/2021_microbiome_course_data), a genome-scale metabolic model of an organism or community that the file does not name: 28 reactions and 33 genes.
The model file names no subsystems; reactions are grouped by the subsystem or pathway that their identifiers have in BiGG, VMH, KEGG or MetaCyc, so a group may be only a fragment of its pathway.

- L-Aspartate + GTP + IMP → N6-(1,2-Dicarboxyethyl)-AMP + GDP + 2 H+ + Phosphate in the cytosol. Adenylosuccinate synthase (EC 6.3.4.4), encoded by k141_126_78.
- N6-(1,2-Dicarboxyethyl)-AMP ⇌ AMP + Fumarate in the cytosol. Adenylsuccinate lyase (EC 4.3.2.2), encoded by k141_162_2.
- (S)-2-[5-Amino-1-(5-phospho-D-ribosyl)imidazole-4-carboxamido]succinate ⇌ 5-Amino-1-(5-Phospho-D-ribosyl)imidazole-4-carboxamide + Fumarate in the cytosol. Adenylosuccinate lyase (EC 4.3.2.2), encoded by k141_162_2.
- 10-Formyltetrahydrofolate + 5-Amino-1-(5-Phospho-D-ribosyl)imidazole-4-carboxamide ⇌ 5-Formamido-1-(5-phospho-D-ribosyl)imidazole-4-carboxamide + 5,6,7,8-Tetrahydrofolate in the cytosol. Phosphoribosylaminoimidazolecarboxamide formyltransferase (EC 2.1.2.3), encoded by k141_43_20 or k141_68_4.
- H2O + IMP ⇌ 5-Formamido-1-(5-phospho-D-ribosyl)imidazole-4-carboxamide in the cytosol. IMP cyclohydrolase (EC 2.1.2.3, 3.5.4.10), encoded by k141_43_20 or k141_68_4.
- 10-Formyltetrahydrofolate + N1-(5-Phospho-D-ribosyl)glycinamide ⇌ N2-Formyl-N1-(5-phospho-D-ribosyl)glycinamide + H+ + 5,6,7,8-Tetrahydrofolate in the cytosol. Phosphoribosylglycinamide formyltransferase (EC 2.1.2.2), encoded by k141_142_103 or k141_142_56 or k141_49_7 or k141_8_42.
- ATP + N2-Formyl-N1-(5-phospho-D-ribosyl)glycinamide + L-Glutamine + H2O → ADP + 2-(Formamido)-N1-(5-phospho-D-ribosyl)acetamidine + L-Glutamate + 2 H+ + Phosphate in the cytosol. Phosphoribosylformylglycinamidine synthase (EC 6.3.5.3), encoded by k141_3_39.
- ATP + 2-(Formamido)-N1-(5-phospho-D-ribosyl)acetamidine → ADP + 5-amino-1-(5-phospho-D-ribosyl)imidazole + H+ + Phosphate in the cytosol. Phosphoribosylaminoimidazole synthase (EC 6.3.3.1), encoded by k141_142_56.
- 5-amino-1-(5-phospho-D-ribosyl)imidazole + ATP + Bicarbonate → 5-phosphoribosyl-5-carboxyaminoimidazole + ADP + H+ + Phosphate in the cytosol. Phosphoribosylaminoimidazole carboxylase (EC 6.3.4.18), encoded by k141_83_25 or k141_8_42.
- 5-amino-1-(5-phospho-D-ribosyl)imidazole-4-carboxylate ⇌ 5-phosphoribosyl-5-carboxyaminoimidazole in the cytosol. Phosphoribosylaminoimidazole carboxylase (mutase rxn) (EC 5.4.99.18), encoded by k141_83_25.
- (S)-Dihydroorotate + Fumarate → Orotate + Succinate in the cytosol. Fumarate dependent DHORD (EC 1.3.98.1), encoded by k141_49_25 or k141_86_4.
- Orotidine 5'-phosphate + Diphosphate ⇌ Orotate + 5-Phospho-alpha-D-ribose 1-diphosphate in the cytosol. Orotate phosphoribosyltransferase (EC 2.4.2.10), encoded by k141_93_19.
- L-Glutamine + H2O + 5-Phospho-alpha-D-ribose 1-diphosphate → L-Glutamate + Diphosphate + 5-Phospho-beta-D-ribosylamine in the cytosol. Glutamine phosphoribosyldiphosphate amidotransferase (EC 2.4.2.14), encoded by k141_163_7 or k141_171_24.
- ATP + Glycine + 5-Phospho-beta-D-ribosylamine ⇌ ADP + N1-(5-Phospho-D-ribosyl)glycinamide + H+ + Phosphate in the cytosol. Phosphoribosylglycinamide synthase (EC 6.3.4.13), encoded by k141_142_56.
- ATP + Formate + N1-(5-Phospho-D-ribosyl)glycinamide → ADP + N2-Formyl-N1-(5-phospho-D-ribosyl)glycinamide + H+ + Phosphate in the cytosol. GAR transformylase-T (EC 2.1.2.-), encoded by k141_142_103 or k141_8_42.
- L-Aspartate + Carbamoyl phosphate → N-Carbamoyl-L-aspartate + H+ + Phosphate in the cytosol. Aspartate carbamoyltransferase (EC 2.1.3.2), encoded by k141_171_26 or k141_86_35 or (k141_132_10 and k141_86_35).
- (S)-Dihydroorotate + H2O ⇌ N-Carbamoyl-L-aspartate + H+ in the cytosol. Dihydroorotase (EC 3.5.2.3), encoded by k141_132_10 or k141_171_26 or k141_187_23.
- ATP + L-Glutamine + H2O + UTP → ADP + CTP + L-Glutamate + 2 H+ + Phosphate in the cytosol. CTP synthase (glutamine) (EC 6.3.4.2), encoded by k141_86_51.
- (S)-Dihydroorotate + Ubiquinone-8 → Orotate + Ubiquinol-8 in the cytosol. Dihydoorotic acid dehydrogenase (quinone8), encoded by k141_86_5 or (k141_86_4 and k141_86_5).
- (S)-Dihydroorotate + Menaquinone 8 → Menaquinol 8 + Orotate in the cytosol. Dihydroorotic acid (menaquinone-8), encoded by k141_86_4 and k141_86_5.
- (S)-Dihydroorotate + O2 → Hydrogen peroxide + Orotate in the cytosol. Dihydoorotic acid dehydrogenase  irreversible (EC 1.3.99.11), encoded by k141_86_4 and k141_86_5.
- H2O + IMP + Nicotinamide adenine dinucleotide → H+ + Nicotinamide adenine dinucleotide - reduced + Xanthosine 5'-phosphate in the cytosol. IMP dehydrogenase (EC 1.1.1.205), encoded by k141_153_10 or k141_4_2.
- ATP + Ammonium + Xanthosine 5'-phosphate → AMP + GMP + 2 H+ + Diphosphate in the cytosol. GMP synthase (EC 6.3.5.2), encoded by k141_177_47 or k141_177_48.
- DATP + GMP ⇌ DADP + GDP in the cytosol. Guanylate kinase  GMPdATP (EC 2.7.4.8), encoded by k141_190_62.
- ATP + L-Glutamine + H2O + Xanthosine 5'-phosphate → AMP + L-Glutamate + GMP + 2 H+ + Diphosphate in the cytosol. GMP synthase (EC 6.3.5.2), encoded by k141_177_47 or k141_177_48 or k141_183_115.
- H+ + Orotidine 5'-phosphate → CO2 + UMP in the cytosol. Orotidine-5'-phosphate decarboxylase (EC 4.1.1.23), encoded by k141_3_22.
- 5-amino-1-(5-phospho-D-ribosyl)imidazole-4-carboxylate + L-Aspartate + ATP → (S)-2-[5-Amino-1-(5-phospho-D-ribosyl)imidazole-4-carboxamido]succinate + ADP + H+ + Phosphate in the cytosol. Phosphoribosylaminoimidazolesuccinocarboxamide synthase (EC 6.3.2.6), encoded by k141_70_9.
- Alpha-D-Ribose 5-phosphate + Uracil ⇌ H2O + Pseudouridine 5 phosphate in the cytosol. YUMP synthetase, encoded by k141_112_4 or k141_70_6 or (k141_116_34 and k141_190_80).

Genes: k141_162_2, k141_126_78, k141_43_20, k141_68_4, k141_83_25, k141_8_42, k141_171_26, k141_86_35, k141_132_10, k141_86_51, k141_86_5, k141_86_4, k141_49_25, k141_187_23, k141_142_103, k141_142_56, k141_49_7, k141_190_62, k141_163_7, k141_171_24, k141_177_47, k141_177_48, k141_183_115, k141_153_10, k141_4_2, k141_3_22, k141_93_19, k141_70_9, k141_3_39, k141_112_4, k141_70_6, k141_116_34, k141_190_80

Subsystem: Purine and Pyrimidine Biosynthesis